One subsystem of blankName (saracardoso/Metabolic_Models), a genome-scale metabolic model of Homo sapiens: 10 reactions and 100 genes.

1. MAR03975, EC 3.6.1.1
   H2O + PPi → H+ + 2 Pi  (endoplasmic reticulum)
   Genes: LHPP or PPA2 or PRUNE1 or PPA1
   Evidence: PMID 10542310, 16300924 Closed in the default model.

2. MAR03977, EC 3.6.1.1
   H2O + PPi → H+ + 2 Pi  (cytosol)
   Genes: LHPP or PPA2 or PRUNE1 or PPA1
   Evidence: PMID 10542310, 16300924 Closed in the default model.

3. MAR03979, EC 3.6.1.1
   H2O + PPi → H+ + 2 Pi  (peroxisome)
   Genes: LHPP or PPA2 or PRUNE1 or PPA1
   Evidence: PMID 10542310, 16300924 Closed in the default model.

4. MAR06911, EC 1.5.5.1
   FADH2 + ubiquinone ⇌ FAD + ubiquinol  (mitochondria)
   Genes: ETFB or ETFA or SDHC or ETFDH

5. MAR06912, EC 3.6.1.1
   H2O + PPi → H+ + 2 Pi  (mitochondria)
   Genes: LHPP or PPA2 or PRUNE1 or PPA1
   Evidence: PMID 10542310, 16300924

6. MAR06916, EC 3.6.1.3, 3.6.1.5, 3.6.3.1, 3.6.3.10, 3.6.3.14, 3.6.3.8, 3.6.3.9, 3.6.4.3, 3.6.4.4, 3.6.4.6, 3.6.4.12, 3.6.4.13
   ADP [mitochondria] + Pi [mitochondria] + 3 H+ [inner mitochondria] → ATP [mitochondria] + 2 H+ [mitochondria] + H2O [mitochondria]
   Genes: ATP5F1D and ATP5F1B and ATP5PB and ATP5F1E and ATP5MC2 and ATP5F1A and ATP5MC3 and ATP5PF and ATP5MJ and ATP5MC1 and ATP5F1C and ATP5MG and ATP5PD and ATP5ME and ATP5MK and MT-ATP6 and MT-ATP8 and ATP5MF and ATP5PO
   Evidence: PMID 2687158

7. MAR06921, EC 1.6.5.3
   5 H+ [mitochondria] + NADH [mitochondria] + ubiquinone [mitochondria] → NAD+ [mitochondria] + ubiquinol [mitochondria] + 4 H+ [inner mitochondria]
   Genes: NDUFAB1 and NDUFS1 and NDUFB4 and NDUFB2 and NDUFB7 and NDUFC1 and NDUFS8 and NDUFS7 and NDUFB3 and NDUFA8 and NDUFA1 and NDUFA5 and NDUFA10 and NDUFA2 and NDUFB5 and NDUFA9 and NDUFB10 and NDUFS6 and NDUFB11 and NDUFB9 and NDUFC2 and NDUFS2 and NDUFV3 and NDUFS4 and NDUFB6 and NDUFB8 and NDUFV1 and NDUFS5 and NDUFA3 and NDUFA11 and NDUFV2 and NDUFB1 and NDUFA12 and NDUFA6 and NDUFA13 and COXFA4 and MT-ND6 and MT-ND2 and MT-ND5 and MT-ND3 and MT-ND4 and MT-ND1 and MT-ND4L and NDUFS3
   Evidence: PMID 8443209

8. MAR06914, EC 1.9.3.1
   4 ferrocytochrome C [mitochondria] + 8 H+ [mitochondria] + O2 [mitochondria] → 4 ferricytochrome C [mitochondria] + 2 H2O [mitochondria] + 4 H+ [inner mitochondria]
   Genes: COX6A1 and COX7A2 and COX6B1 and COX7C and COX4I2 and COX4I1 and COX7B and COX5B and COX6A2 and COX6B2 and COX7A1 and COX6C and COX7B2 and COX8A and COX5A and COX8C and MT-CO2 and MT-CO1 and MT-CO3
   Evidence: PMID 3030416 Closed in the default model.

9. MAR06918, EC 1.10.2.2
   2 ferricytochrome C [mitochondria] + 2 H+ [mitochondria] + ubiquinol [mitochondria] → 2 ferrocytochrome C [mitochondria] + ubiquinone [mitochondria] + 4 H+ [inner mitochondria]
   Genes: UQCRC1 and UQCR11 and UQCRC2 and UQCRB and UQCRQ and UQCRFS1 and UQCRH and CYC1 and UQCR10 and MT-CYB
   Evidence: PMID 459885

10. CYOOm3i
   4 ferrocytochrome C [mitochondria] + 7.92 H+ [mitochondria] + O2 [mitochondria] → 4 ferricytochrome C [mitochondria] + 1.96 H2O [mitochondria] + 0.02 O2- [mitochondria] + 4 H+ [inner mitochondria]
   Genes: COX6A1 and COX7A2 and COX6B1 and COX7C and COX4I2 and COX4I1 and COX7B and COX5B and COX6A2 and COX6B2 and COX7A1 and COX6C and COX7B2 and COX8A and COX5A and COX8C and MT-CO2 and MT-CO1 and MT-CO3

Genes: LHPP, PPA2, PRUNE1, PPA1, ETFB, ETFA, SDHC, ETFDH, COX6A1, COX7A2, COX6B1, COX7C, COX4I2, COX4I1, COX7B, COX5B, COX6A2, COX6B2, COX7A1, COX6C, COX7B2, COX8A, COX5A, COX8C, MT-CO2, MT-CO1, MT-CO3, ATP5F1D, ATP5F1B, ATP5PB, ATP5F1E, ATP5MC2, ATP5F1A, ATP5MC3, ATP5PF, ATP5MJ, ATP5MC1, ATP5F1C, ATP5MG, ATP5PD, ATP5ME, ATP5MK, MT-ATP6, MT-ATP8, ATP5MF, ATP5PO, UQCRC1, UQCR11, UQCRC2, UQCRB, UQCRQ, UQCRFS1, UQCRH, CYC1, UQCR10, MT-CYB, NDUFAB1, NDUFS1, NDUFB4, NDUFB2, NDUFB7, NDUFC1, NDUFS8, NDUFS7, NDUFB3, NDUFA8, NDUFA1, NDUFA5, NDUFA10, NDUFA2, NDUFB5, NDUFA9, NDUFB10, NDUFS6, NDUFB11, NDUFB9, NDUFC2, NDUFS2, NDUFV3, NDUFS4, NDUFB6, NDUFB8, NDUFV1, NDUFS5, NDUFA3, NDUFA11, NDUFV2, NDUFB1, NDUFA12, NDUFA6, NDUFA13, COXFA4, MT-ND6, MT-ND2, MT-ND5, MT-ND3, MT-ND4, MT-ND1, MT-ND4L, NDUFS3

Subsystem: Oxidative phosphorylation